One subsystem of Achromobacter xylosoxidans GCA_001298915.1 (cristalzucsd/Achromobacter_xylosoxidans), a genome-scale metabolic model of Achromobacter xylosoxidans: 113 reactions and 66 genes.
The model file names no subsystems; reactions are grouped by the subsystem or pathway that their identifiers have in BiGG, VMH, KEGG or MetaCyc, so a group may be only a fragment of its pathway.

reaction | equation | compartment | EC | gene rule | PMID
Phosphoglucosamine mutase | D-Glucosamine 1-phosphate <=> D-Glucosamine 6-phosphate | cytoplasm | 5.4.2.10 | G_CUI48652__46__1 [CUI48652.1] | -
UTP-glucose-1-phosphate uridylyltransferase (irreversible) | H+ + UTP + D-Glucose 1-phosphate => Diphosphate + UDPglucose | cytoplasm | 2.7.7.9, 2.7.7.64 | G_CUI40841__46__1 [CUI40841.1] | -
UDPglucose 6-dehydrogenase | 2 Nicotinamide adenine dinucleotide + UDPglucose + H2O => 3 H+ + 2 Nicotinamide adenine dinucleotide - reduced + UDP-D-glucuronate | cytoplasm | 1.1.1.22 | G_CUI99517__46__1 [CUI99517.1] or G_CUI80121__46__1 [CUI80121.1] | -
Undecaprenyl-phosphate glucose phosphotransferase | UDPglucose + Undecaprenyl phosphate <=> Undecaprenol-diphosphate-glucose + UMP | cytoplasm | - | G_CUI72581__46__1 [CUI72581.1] | -
Glucosamine-1-phosphate N-acetyltransferase | D-Glucosamine 1-phosphate + Acetyl-CoA => H+ + N-Acetyl-D-glucosamine 1-phosphate + Coenzyme A | cytoplasm | 2.3.1.4, 2.3.1.157 | G_CUI99478__46__1 [CUI99478.1] | -
UDP-N-acetylglucosamine diphosphorylase | H+ + N-Acetyl-D-glucosamine 1-phosphate + UTP => Diphosphate + UDP-N-acetyl-D-glucosamine | cytoplasm | 2.7.7.23 | G_CUI99478__46__1 [CUI99478.1] | -
UDP-N-acetylglucosamine 1-carboxyvinyltransferase | Phosphoenolpyruvate + UDP-N-acetyl-D-glucosamine => Phosphate + UDP-N-acetyl-3-O-(1-carboxyvinyl)-D-glucosamine | cytoplasm | 2.5.1.7 | G_CUJ17190__46__1 [CUJ17190.1] or G_CUI98667__46__1 [CUI98667.1] | -
UDP-N-acetylenolpyruvoylglucosamine reductase | H+ + UDP-N-acetyl-3-O-(1-carboxyvinyl)-D-glucosamine + Nicotinamide adenine dinucleotide phosphate - reduced => UDP-N-acetylmuramate + Nicotinamide adenine dinucleotide phosphate | cytoplasm | 1.3.1.98 | G_CUI40221__46__1 [CUI40221.1] | -
UDP-N-acetylmuramoyl-L-alanine synthetase | UDP-N-acetylmuramate + ATP + L-Alanine => H+ + ADP + Phosphate + UDP-N-acetylmuramoyl-L-alanine | cytoplasm | 6.3.2.8 | G_CUI44961__46__1 [CUI44961.1] | -
UDP-N-acetylmuramoyl-L-alanyl-D-glutamate synthetase | ATP + UDP-N-acetylmuramoyl-L-alanine + D-Glutamate => H+ + ADP + Phosphate + UDP-N-acetylmuramoyl-L-alanyl-D-glutamate | cytoplasm | 6.3.2.9 | G_CUI45019__46__1 [CUI45019.1] | -
UDP-N-acetylmuramoyl-L-alanyl-D-glutamyl-meso-2,6-diaminopimelate synthetase | ATP + Meso-2,6-Diaminoheptanedioate + UDP-N-acetylmuramoyl-L-alanyl-D-glutamate => H+ + ADP + Phosphate + UDP-N-acetylmuramoyl-L-alanyl-D-gamma-glutamyl-meso-2,6-diaminopimelate | cytoplasm | 6.3.2.13 | G_CUI45055__46__1 [CUI45055.1] | -
UDP-N-acetylmuramoyl-L-alanyl-D-glutamyl-meso-2,6-diaminopimeloyl-D-alanyl-D-alanine synthetase | ATP + UDP-N-acetylmuramoyl-L-alanyl-D-gamma-glutamyl-meso-2,6-diaminopimelate + D-Alanyl-D-alanine => H+ + ADP + Phosphate + UDP-N-acetylmuramoyl-L-alanyl-D-glutamyl-meso-2,6-diaminopimeloyl-D-alanyl-D-alanine | cytoplasm | 6.3.2.10 | G_CUI45055__46__1 [CUI45055.1] | -
Phospho-N-acetylmuramoyl-pentapeptide-transferase (meso-2,6-diaminopimelate) | UDP-N-acetylmuramoyl-L-alanyl-D-glutamyl-meso-2,6-diaminopimeloyl-D-alanyl-D-alanine + Undecaprenyl phosphate => UMP + Undecaprenyl-diphospho-N-acetylmuramoyl-L-alanyl-D-glutamyl-meso-2,6-diaminopimeloyl-D-alanyl-D-alanine | cytoplasm | 2.7.8.13 | G_CUI45038__46__1 [CUI45038.1] | -
UDP-N-acetylglucosamine-N-acetylmuramyl-(pentapeptide)pyrophosphoryl-undecaprenol N-acetylglucosamine transferase | Undecaprenyl-diphospho-N-acetylmuramoyl-L-alanyl-D-glutamyl-meso-2,6-diaminopimeloyl-D-alanyl-D-alanine + UDP-N-acetyl-D-glucosamine => H+ + Undecaprenyl-diphospho-N-acetylmuramoyl-(N-acetylglucosamine)-L-ala-D-glu-meso-2,6-diaminopimeloyl-D-ala-D-ala + UDP | cytoplasm | 2.4.1.227 | G_CUI44982__46__1 [CUI44982.1] | -
UDP-N-acetylglucosamine 2-epimerase | UDP-N-acetyl-D-glucosamine <=> UDP-N-acetyl-D-mannosamine | cytoplasm | 5.1.3.14 | G_CUI31152__46__1 [CUI31152.1] | -
UDP-N-acetyl-D-mannosamine oxidoreductase | 2 Nicotinamide adenine dinucleotide + UDP-N-acetyl-D-mannosamine + H2O => 3 H+ + UDP-N-acetyl-D-mannosaminouronate + 2 Nicotinamide adenine dinucleotide - reduced | cytoplasm | 1.1.1.336 | G_CUI56312__46__1 [CUI56312.1] | -
UDP-N-acetylglucosamine:undecaprenylphosphate N-acetylglucosamine -1-phosphate transferase | UDP-N-acetyl-D-glucosamine + Undecaprenyl phosphate => UMP + Undecaprenyl diphospho N-acetyl-glucosamine | cytoplasm | - | G_CUI56344__46__1 [CUI56344.1] | -
Mannose-1-phosphate guanylyltransferase (GDP) | H+ + D-Mannose 1-phosphate + GDP => Phosphate + GDP-D-mannose | cytoplasm | 2.7.7.22 | G_CUI72624__46__1 [CUI72624.1] | -
GDP-D-mannose dehydratase | GDP-D-mannose => H2O + GDP-4-dehydro-6-deoxy-D-mannose | cytoplasm | 4.2.1.47 | G_CUI72666__46__1 [CUI72666.1] | -
GDP-4-dehydro-6-deoxy-D-mannose epimerase | GDP-4-dehydro-6-deoxy-D-mannose => GDP-4-oxo-L-fucose | cytoplasm | 5 | G_CUI72683__46__1 [CUI72683.1] | -
GDP-4-oxo-L-fucose reductase | H+ + GDP-4-oxo-L-fucose + Nicotinamide adenine dinucleotide phosphate - reduced => Nicotinamide adenine dinucleotide phosphate + GDP-L-fucose | cytoplasm | 1.1.1.271 | G_CUI72683__46__1 [CUI72683.1] | -
GDP-mannose mannosyl hydrolase | GDP-D-mannose + H2O => H+ + GDP + D-Mannose | cytoplasm | - | G_CUI72605__46__1 [CUI72605.1] | -
Myo-inositol 1-phosphatase | 1D-myo-Inositol 1-phosphate + H2O => Phosphate + Myo-Inositol | cytoplasm | 3.1.3.25 | G_CUI44518__46__1 [CUI44518.1] or G_CUJ25431__46__1 [CUJ25431.1] | -
Fatty-acid-CoA ligase (hexadecanoate transport via vectoral Co-A coupling) | Hexadecanoate (n-C16:0) [periplasm] + H+ [periplasm] + ATP [cytoplasm] + Coenzyme A [cytoplasm] => H+ [cytoplasm] + Diphosphate [cytoplasm] + Palmitoyl-CoA (n-C16:0CoA) [cytoplasm] + AMP [cytoplasm] | several | - | G_CUI44541__46__1 [CUI44541.1] or G_CUI43226__46__1 [CUI43226.1] or G_CUI41690__46__1 [CUI41690.1] or G_CUI90234__46__1 [CUI90234.1] or G_CUI90475__46__1 [CUI90475.1] or G_CUJ10775__46__1 [CUJ10775.1] or G_CUI83440__46__1 [CUI83440.1] or G_CUJ19770__46__1 [CUJ19770.1] or G_CUI62398__46__1 [CUI62398.1] or G_CUI68098__46__1 [CUI68098.1] or G_CUI71461__46__1 [CUI71461.1] or G_CUI73078__46__1 [CUI73078.1] or G_CUJ28338__46__1 [CUJ28338.1] or G_CUJ28338__46__1 [CUJ28338.1] or G_CUI49492__46__1 [CUI49492.1] or G_CUJ08207__46__1 [CUJ08207.1] or G_CUJ05620__46__1 [CUJ05620.1] | -
Fatty-acid-CoA thioesterase (hexadecanoate) | Palmitoyl-CoA (n-C16:0CoA) + H2O => H+ + Hexadecanoate (n-C16:0) + Coenzyme A | cytoplasm | 3.1.2.22, 3.1.2.2 | G_CUJ24231__46__1 [CUJ24231.1] | -
Acyl-[acyl-carrier-protein] synthetase  (n-C16:0) | ATP + Hexadecanoate (n-C16:0) + Acyl carrier protein => Diphosphate + AMP + Palmitoyl-ACP (n-C16:0ACP) | cytoplasm | 6.2.1.20 | G_CUI34515__46__1 [CUI34515.1] | -
3-oxoacyl-[acyl-carrier-protein] synthase (n-C18:0) | H+ + Malonyl-[acyl-carrier protein] + Palmitoyl-ACP (n-C16:0ACP) => 3-Oxooctadecanoyl-[acyl-carrier protein] + CO2 + Acyl carrier protein | cytoplasm | 2.3.1.41 | G_CUI87498__46__1 [CUI87498.1] or G_CUI87560__46__1 [CUI87560.1] or G_CUJ03329__46__1 [CUJ03329.1] | -
3-oxoacyl-[acyl-carrier-protein] reductase (n-C18:0) | H+ + Nicotinamide adenine dinucleotide phosphate - reduced + 3-Oxooctadecanoyl-[acyl-carrier protein] <=> (R)-3-Hydroxyoctadecanoyl-[acyl-carrier protein] + Nicotinamide adenine dinucleotide phosphate | cytoplasm | 1.1.1.100 | G_CUI34542__46__1 [CUI34542.1] or G_CUI87516__46__1 [CUI87516.1] | -
3-hydroxyacyl-[acyl-carrier-protein] dehydratase (n-C18:0) | (R)-3-Hydroxyoctadecanoyl-[acyl-carrier protein] => Trans-octadec-2-enoyl-[acyl-carrier protein] + H2O | cytoplasm | 4.2.1.61, 4.2.1.-, 2.3.1.- | G_CUI76373__46__1 [CUI76373.1] | -
Enoyl-[acyl-carrier-protein] reductase (NADH) (n-C18:0) | H+ + Trans-octadec-2-enoyl-[acyl-carrier protein] + Nicotinamide adenine dinucleotide - reduced => Nicotinamide adenine dinucleotide + Octadecanoyl-ACP (n-C18:0ACP) | cytoplasm | 1.3.1.9 | G_CUJ31550__46__1 [CUJ31550.1] or G_CUI79037__46__1 [CUI79037.1] or G_CUI51075__46__1 [CUI51075.1] | -
Enoyl-[acyl-carrier-protein] reductase (NADPH) (n-C18:0) | H+ + Trans-octadec-2-enoyl-[acyl-carrier protein] + Nicotinamide adenine dinucleotide phosphate - reduced => Nicotinamide adenine dinucleotide phosphate + Octadecanoyl-ACP (n-C18:0ACP) | cytoplasm | 1.3.1.10 | G_CUJ28764__46__1 [CUJ28764.1] or G_CUI51092__46__1 [CUI51092.1] | -
Acyl-[acyl-carrier-protein] synthetase (n-C14:0) | ATP + Tetradecanoate (n-C14:0) + Acyl carrier protein => Diphosphate + AMP + Myristoyl-ACP (n-C14:0ACP) | cytoplasm | 6.2.1.20 | G_CUI34515__46__1 [CUI34515.1] | -
3-oxoacyl-[acyl-carrier-protein] synthase (n-C16:0) | H+ + Malonyl-[acyl-carrier protein] + Myristoyl-ACP (n-C14:0ACP) => 3-Oxohexadecanoyl-[acyl-carrier protein] + CO2 + Acyl carrier protein | cytoplasm | 2.3.1.86 | G_CUI34498__46__1 [CUI34498.1] | -
3-oxoacyl-[acyl-carrier-protein] reductase (n-C16:0) | H+ + Nicotinamide adenine dinucleotide phosphate - reduced + 3-Oxohexadecanoyl-[acyl-carrier protein] <=> Nicotinamide adenine dinucleotide phosphate + R-3-hydroxypalmitoyl-[acyl-carrier protein] | cytoplasm | 2.3.1.86, 2.3.1.-, 2.3.1.85, 1.1.1.100 | G_CUI34542__46__1 [CUI34542.1] | -
3-hydroxyacyl-[acyl-carrier-protein] dehydratase (n-C16:0) | R-3-hydroxypalmitoyl-[acyl-carrier protein] => Trans-Hexadec-2-enoyl-[acyl-carrier protein] + H2O | cytoplasm | 2.3.1.85, 2.3.1.86, 4.2.1.61, 4.2.1.59, 2.3.1.- | G_CUI87540__46__1 [CUI87540.1] or G_CUI76373__46__1 [CUI76373.1] | -
Enoyl-[acyl-carrier-protein] reductase (NADPH) (n-C16:0) | H+ + Trans-Hexadec-2-enoyl-[acyl-carrier protein] + Nicotinamide adenine dinucleotide phosphate - reduced => Nicotinamide adenine dinucleotide phosphate + Palmitoyl-ACP (n-C16:0ACP) | cytoplasm | 1.3.1.10 | G_CUI51075__46__1 [CUI51075.1] | -
Enoyl-[acyl-carrier-protein] reductase (NADH) (n-C16:0) | H+ + Trans-Hexadec-2-enoyl-[acyl-carrier protein] + Nicotinamide adenine dinucleotide - reduced => Nicotinamide adenine dinucleotide + Palmitoyl-ACP (n-C16:0ACP) | cytoplasm | 1.3.1.9 | G_CUJ31550__46__1 [CUJ31550.1] or G_CUI79037__46__1 [CUI79037.1] or G_CUI51075__46__1 [CUI51075.1] | -
Acyl-[acyl-carrier-protein] synthetase  (n-C14:1) | ATP + Tetradecenoate (n-C14:1) + Acyl carrier protein => Cis-tetradec-7-enoyl-[acyl-carrier protein] (n-C14:1) + Diphosphate + AMP | cytoplasm | 6.2.1.20 | G_CUI34515__46__1 [CUI34515.1] | -
3-oxoacyl-[acyl-carrier-protein] synthase (n-C16:1) | H+ + Cis-tetradec-7-enoyl-[acyl-carrier protein] (n-C14:1) + Malonyl-[acyl-carrier protein] => 3-oxo-cis-palm-9-eoyl-[acyl-carrier protein] + CO2 + Acyl carrier protein | cytoplasm | 2.3.1.41 | G_CUI87498__46__1 [CUI87498.1] or G_CUI87560__46__1 [CUI87560.1] or G_CUJ03329__46__1 [CUJ03329.1] | -
3-oxoacyl-[acyl-carrier-protein] reductase (n-C16:1) | H+ + 3-oxo-cis-palm-9-eoyl-[acyl-carrier protein] + Nicotinamide adenine dinucleotide phosphate - reduced => (R)-3-hydroxy-cis-palm-9-eoyl-[acyl-carrier protein] + Nicotinamide adenine dinucleotide phosphate | cytoplasm | 1.1.1.100 | G_CUI34542__46__1 [CUI34542.1] or G_CUI87516__46__1 [CUI87516.1] | -
3-hydroxyacyl-[acyl-carrier-protein] dehydratase (n-C16:1) | (R)-3-hydroxy-cis-palm-9-eoyl-[acyl-carrier protein] => Trans-3-cis-9-palmitoleoyl-[acyl-carrier protein] + H2O | cytoplasm | 4.2.1.61 | G_CUI76373__46__1 [CUI76373.1] | -
Enoyl-[acyl-carrier-protein] reductase (NADH) (n-C16:1) | H+ + Trans-3-cis-9-palmitoleoyl-[acyl-carrier protein] + Nicotinamide adenine dinucleotide - reduced => Nicotinamide adenine dinucleotide + Cis-hexadec-9-enoyl-[acyl-carrier protein] (n-C16:1) | cytoplasm | 1.3.1.9 | G_CUJ31550__46__1 [CUJ31550.1] or G_CUI79037__46__1 [CUI79037.1] or G_CUI51075__46__1 [CUI51075.1] | -
3-oxoacyl-[acyl-carrier-protein] synthase (n-C18:1) | H+ + Cis-hexadec-9-enoyl-[acyl-carrier protein] (n-C16:1) + Malonyl-[acyl-carrier protein] => 3-oxo-cis-vacc-11-enoyl-[acyl-carrier protein] + CO2 + Acyl carrier protein | cytoplasm | 2.3.1.179 | G_CUI34498__46__1 [CUI34498.1] | -
3-oxoacyl-[acyl-carrier-protein] reductase (n-C18:1) | H+ + 3-oxo-cis-vacc-11-enoyl-[acyl-carrier protein] + Nicotinamide adenine dinucleotide phosphate - reduced => Nicotinamide adenine dinucleotide phosphate + (R)-3-hydroxy-cis-vacc-11-enoyl-[acyl-carrier protein] | cytoplasm | 1.1.1.100 | G_CUI34542__46__1 [CUI34542.1] or G_CUI87516__46__1 [CUI87516.1] | -
3-hydroxyacyl-[acyl-carrier-protein] dehydratase (n-C18:1) | (R)-3-hydroxy-cis-vacc-11-enoyl-[acyl-carrier protein] => Trans-3-cis-11-vacceoyl-[acyl-carrier protein] + H2O | cytoplasm | 4.2.1.61 | G_CUI76373__46__1 [CUI76373.1] | -
Enoyl-[acyl-carrier-protein] reductase (NADH) (n-C18:1) | H+ + Trans-3-cis-11-vacceoyl-[acyl-carrier protein] + Nicotinamide adenine dinucleotide - reduced => Nicotinamide adenine dinucleotide + Cis-octadec-11-enoyl-[acyl-carrier protein] (n-C18:1) | cytoplasm | 1.3.1.9 | G_CUJ31550__46__1 [CUJ31550.1] or G_CUI79037__46__1 [CUI79037.1] or G_CUI51075__46__1 [CUI51075.1] | -
Enoyl-[acyl-carrier-protein] reductase (NADPH) (n-C18:1) | H+ + Trans-3-cis-11-vacceoyl-[acyl-carrier protein] + Nicotinamide adenine dinucleotide phosphate - reduced => Nicotinamide adenine dinucleotide phosphate + Cis-octadec-11-enoyl-[acyl-carrier protein] (n-C18:1) | cytoplasm | 1.3.1.10 | G_CUI51075__46__1 [CUI51075.1] | -
Acyl-[acyl-carrier-protein] synthetase  (n-C16:1) | Hexadecenoate (n-C16:1) + ATP + Acyl carrier protein => Cis-hexadec-9-enoyl-[acyl-carrier protein] (n-C16:1) + Diphosphate + AMP | cytoplasm | - | G_CUI34515__46__1 [CUI34515.1] | -
Acyl-[acyl-carrier-protein] synthetase  (n-C18:1) | Octadecenoate (n-C18:1) + ATP + Acyl carrier protein => Diphosphate + Cis-octadec-11-enoyl-[acyl-carrier protein] (n-C18:1) + AMP | cytoplasm | - | G_CUI34515__46__1 [CUI34515.1] | -
Acyl-[acyl-carrier-protein] synthetase  (n-C10:0) | Decanoate (n-C10:0) + ATP + Acyl carrier protein => Diphosphate + Decanoyl-ACP (n-C10:0ACP) + AMP | cytoplasm | 6.2.1.20 | G_CUI29533__46__1 [CUI29533.1] | -
3-oxoacyl-[acyl-carrier-protein] synthase (n-C12:0) | H+ + Decanoyl-ACP (n-C10:0ACP) + Malonyl-[acyl-carrier protein] => 3-Oxododecanoyl-[acyl-carrier protein] + CO2 + Acyl carrier protein | cytoplasm | 2.3.1.86 | G_CUI34498__46__1 [CUI34498.1] | -
3-oxoacyl-[acyl-carrier-protein] reductase (n-C12:0) | H+ + Nicotinamide adenine dinucleotide phosphate - reduced + 3-Oxododecanoyl-[acyl-carrier protein] <=> Nicotinamide adenine dinucleotide phosphate + (R)-3-Hydroxydodecanoyl-[acyl-carrier protein] | cytoplasm | 2.3.1.86, 2.3.1.-, 2.3.1.85, 1.1.1.100 | G_CUI34542__46__1 [CUI34542.1] | -
3-hydroxyacyl-[acyl-carrier-protein] dehydratase (n-C12:0) | (R)-3-Hydroxydodecanoyl-[acyl-carrier protein] => H2O + Trans-Dodec-2-enoyl-[acyl-carrier protein] | cytoplasm | 2.3.1.85, 4.2.1.58, 4.2.1.60, 2.3.1.86, 4.2.1.61, 4.2.1.59, 2.3.1.- | G_CUI76373__46__1 [CUI76373.1] | -
Enoyl-[acyl-carrier-protein] reductase (NADPH) (n-C12:0) | H+ + Trans-Dodec-2-enoyl-[acyl-carrier protein] + Nicotinamide adenine dinucleotide phosphate - reduced => Nicotinamide adenine dinucleotide phosphate + Dodecanoyl-ACP (n-C12:0ACP) | cytoplasm | 2.3.1.86 | G_CUI51075__46__1 [CUI51075.1] | -
3-oxoacyl-[acyl-carrier-protein] synthase (n-C14:0) | H+ + Dodecanoyl-ACP (n-C12:0ACP) + Malonyl-[acyl-carrier protein] => 3-Oxotetradecanoyl-[acyl-carrier protein] + CO2 + Acyl carrier protein | cytoplasm | 2.3.1.86 | G_CUI34498__46__1 [CUI34498.1] | -
3-oxoacyl-[acyl-carrier-protein] reductase (n-C14:0) | H+ + Nicotinamide adenine dinucleotide phosphate - reduced + 3-Oxotetradecanoyl-[acyl-carrier protein] <=> Nicotinamide adenine dinucleotide phosphate + (R)-3-Hydroxytetradecanoyl-[acyl-carrier protein] | cytoplasm | 2.3.1.86, 2.3.1.-, 2.3.1.85, 1.1.1.100 | G_CUI34542__46__1 [CUI34542.1] | -
3-hydroxyacyl-[acyl-carrier-protein] dehydratase (n-C14:0) | (R)-3-Hydroxytetradecanoyl-[acyl-carrier protein] => H2O + Trans-Tetradec-2-enoyl-[acyl-carrier protein] | cytoplasm | 2.3.1.85, 2.3.1.86, 4.2.1.61, 4.2.1.59, 2.3.1.- | G_CUI87540__46__1 [CUI87540.1] or G_CUI76373__46__1 [CUI76373.1] | -
Enoyl-[acyl-carrier-protein] reductase (NADH) (n-C14:0) | H+ + Trans-Tetradec-2-enoyl-[acyl-carrier protein] + Nicotinamide adenine dinucleotide - reduced => Nicotinamide adenine dinucleotide + Myristoyl-ACP (n-C14:0ACP) | cytoplasm | 2.3.1.- | G_CUI51075__46__1 [CUI51075.1] | -
Enoyl-[acyl-carrier-protein] reductase (NADPH) (n-C14:0) | H+ + Trans-Tetradec-2-enoyl-[acyl-carrier protein] + Nicotinamide adenine dinucleotide phosphate - reduced => Nicotinamide adenine dinucleotide phosphate + Myristoyl-ACP (n-C14:0ACP) | cytoplasm | 2.3.1.86 | G_CUI51075__46__1 [CUI51075.1] | -
Acyl-[acyl-carrier-protein] synthetase  (n-C8:0) | Octanoate (n-C8:0) + ATP + Acyl carrier protein => Diphosphate + Octanoyl-ACP (n-C8:0ACP) + AMP | cytoplasm | 6.2.1. | G_CUI34515__46__1 [CUI34515.1] and G_CUJ39081__46__1 [CUJ39081.1] | -
3-oxoacyl-[acyl-carrier-protein] synthase (n-C10:0) | H+ + Octanoyl-ACP (n-C8:0ACP) + Malonyl-[acyl-carrier protein] => 3-Oxodecanoyl-[acyl-carrier protein] + CO2 + Acyl carrier protein | cytoplasm | 2.3.1.86 | G_CUI34498__46__1 [CUI34498.1] | -
3-oxoacyl-[acyl-carrier-protein] reductase (n-C10:0) | H+ + 3-Oxodecanoyl-[acyl-carrier protein] + Nicotinamide adenine dinucleotide phosphate - reduced <=> Nicotinamide adenine dinucleotide phosphate + (R)-3-Hydroxydecanoyl-[acyl-carrier protein] | cytoplasm | 2.3.1.86, 2.3.1.-, 2.3.1.85, 1.1.1.100 | G_CUI34542__46__1 [CUI34542.1] or G_CUI87516__46__1 [CUI87516.1] | -
3-hydroxyacyl-[acyl-carrier-protein] dehydratase (n-C10:0) | (R)-3-Hydroxydecanoyl-[acyl-carrier protein] => Trans-Dec-2-enoyl-[acyl-carrier protein] + H2O | cytoplasm | 2.3.1.85, 4.2.1.58, 4.2.1.60, 2.3.1.86, 4.2.1.61, 4.2.1.59, 2.3.1.- | G_CUI87540__46__1 [CUI87540.1] or G_CUI76373__46__1 [CUI76373.1] | -
Enoyl-[acyl-carrier-protein] reductase (NADPH) (n-C10:0) | H+ + Trans-Dec-2-enoyl-[acyl-carrier protein] + Nicotinamide adenine dinucleotide phosphate - reduced => Nicotinamide adenine dinucleotide phosphate + Decanoyl-ACP (n-C10:0ACP) | cytoplasm | 2.3.1.86 | G_CUI51075__46__1 [CUI51075.1] | -
Enoyl-[acyl-carrier-protein] reductase (NADH) (n-C10:0) | H+ + Trans-Dec-2-enoyl-[acyl-carrier protein] + Nicotinamide adenine dinucleotide - reduced => Nicotinamide adenine dinucleotide + Decanoyl-ACP (n-C10:0ACP) | cytoplasm | 2.3.1.- | G_CUI51075__46__1 [CUI51075.1] | -
Acyl-[acyl-carrier-protein] synthetase  (n-C18:0) | Octadecanoate (n-C18:0) + ATP + Acyl carrier protein => Diphosphate + Octadecanoyl-ACP (n-C18:0ACP) + AMP | cytoplasm | 6.2.1.20 | G_CUI34515__46__1 [CUI34515.1] | -
Acyl-[acyl-carrier-protein] synthetase  (n-C12:0) | ATP + Dodecanoate (n-C12:0) + Acyl carrier protein => Diphosphate + Dodecanoyl-ACP (n-C12:0ACP) + AMP | cytoplasm | 6.2.1. | G_CUI34515__46__1 [CUI34515.1] | -
Enoyl-[acyl-carrier-protein] reductase (NADH) (n-C12:0) | H+ + Trans-Dodec-2-enoyl-[acyl-carrier protein] + Nicotinamide adenine dinucleotide - reduced => Nicotinamide adenine dinucleotide + Dodecanoyl-ACP (n-C12:0ACP) | cytoplasm | 2.3.1.- | G_CUI51075__46__1 [CUI51075.1] | -
Enoyl-[acyl-carrier-protein] reductase (NADPH) (n-C16:1) | H+ + Trans-3-cis-9-palmitoleoyl-[acyl-carrier protein] + Nicotinamide adenine dinucleotide phosphate - reduced => Cis-hexadec-9-enoyl-[acyl-carrier protein] (n-C16:1) + Nicotinamide adenine dinucleotide phosphate | cytoplasm | 1.3.1.10 | G_CUI51075__46__1 [CUI51075.1] | -
Fatty-acid-CoA ligase (octadecanoate transport via vectoral Co-A coupling) | H+ [periplasm] + ATP [cytoplasm] + Octadecanoate (n-C18:0) [periplasm] + Coenzyme A [cytoplasm] => H+ [cytoplasm] + Diphosphate [cytoplasm] + Stearoyl-CoA (n-C18:0CoA) [cytoplasm] + AMP [cytoplasm] | several | - | G_CUI44541__46__1 [CUI44541.1] or G_CUI43226__46__1 [CUI43226.1] or G_CUI41690__46__1 [CUI41690.1] or G_CUI90234__46__1 [CUI90234.1] or G_CUI90475__46__1 [CUI90475.1] or G_CUJ10775__46__1 [CUJ10775.1] or G_CUI83440__46__1 [CUI83440.1] or G_CUJ19770__46__1 [CUJ19770.1] or G_CUI62398__46__1 [CUI62398.1] or G_CUI68098__46__1 [CUI68098.1] or G_CUI71461__46__1 [CUI71461.1] or G_CUI73078__46__1 [CUI73078.1] or G_CUJ28338__46__1 [CUJ28338.1] or G_CUJ28338__46__1 [CUJ28338.1] or G_CUI49492__46__1 [CUI49492.1] or G_CUJ08207__46__1 [CUJ08207.1] or G_CUJ05620__46__1 [CUJ05620.1] | -
Fatty-acid-CoA thioesterase (octadecanoate) | H2O + Stearoyl-CoA (n-C18:0CoA) => H+ + Octadecanoate (n-C18:0) + Coenzyme A | cytoplasm | 3.1.2.2 | G_CUI43348__46__1 [CUI43348.1] | -
Undecaprenyl-diphosphatase | Undecaprenyl diphosphate + H2O => H+ + Phosphate + Undecaprenyl phosphate | cytoplasm | - | G_CUJ34399__46__1 [CUJ34399.1] or G_CUJ25272__46__1 [CUJ25272.1] | -
Undecaprenyl-diphosphatase (periplasm) | Undecaprenyl diphosphate + H2O => H+ + Undecaprenyl phosphate + Phosphate | periplasm | - | G_CUJ34399__46__1 [CUJ34399.1] or G_CUJ25272__46__1 [CUJ25272.1] | -
Fatty-acid-CoA ligase (octanoate transport via vectoral Co-A coupling) | H+ [periplasm] + ATP [cytoplasm] + Octanoate (n-C8:0) [periplasm] + Coenzyme A [cytoplasm] => H+ [cytoplasm] + Octanoyl-CoA (n-C8:0CoA) [cytoplasm] + Diphosphate [cytoplasm] + AMP [cytoplasm] | several | - | G_CUI49492__46__1 [CUI49492.1] or G_CUI73078__46__1 [CUI73078.1] | -
Fatty-acid-CoA ligase (hexanoate transport via vectoral Co-A coupling) | H+ [periplasm] + ATP [cytoplasm] + Hexanoate (n-C6:0) [periplasm] + Coenzyme A [cytoplasm] => H+ [cytoplasm] + Diphosphate [cytoplasm] + Hexanoyl-CoA (n-C6:0CoA) [cytoplasm] + AMP [cytoplasm] | several | - | G_CUI49492__46__1 [CUI49492.1] or G_CUI73078__46__1 [CUI73078.1] | -
Fatty-acid-CoA ligase (decanoate transport via vectoral Co-A coupling) | H+ [periplasm] + ATP [cytoplasm] + Coenzyme A [cytoplasm] + Decanoate (n-C10:0) [periplasm] => H+ [cytoplasm] + Diphosphate [cytoplasm] + Decanoyl-CoA (n-C10:0CoA) [cytoplasm] + AMP [cytoplasm] | several | - | G_CUI49492__46__1 [CUI49492.1] or G_CUI73078__46__1 [CUI73078.1] | -
Fatty-acid-CoA thioesterase (decanoate) | H2O + Decanoyl-CoA (n-C10:0CoA) => Decanoate (n-C10:0) + H+ + Coenzyme A | cytoplasm | 3.1.2.2 | G_CUI78905__46__1 [CUI78905.1] | -
Fatty-acid-CoA ligase (dodecanoate transport via vectoral Co-A coupling) | H+ [periplasm] + ATP [cytoplasm] + Dodecanoate (n-C12:0) [periplasm] + Coenzyme A [cytoplasm] => H+ [cytoplasm] + Dodecanoyl-CoA (n-C12:0CoA) [cytoplasm] + Diphosphate [cytoplasm] + AMP [cytoplasm] | several | - | G_CUI49492__46__1 [CUI49492.1] or G_CUI73078__46__1 [CUI73078.1] | -
Fatty-acid-CoA thioesterase (dodecanoate) | Dodecanoyl-CoA (n-C12:0CoA) + H2O => H+ + Dodecanoate (n-C12:0) + Coenzyme A | cytoplasm | 3.1.2.2 | - | -
D-alanine-D-alanine ligase (reversible) | ATP + 2 D-Alanine <=> H+ + ADP + Phosphate + D-Alanyl-D-alanine | cytoplasm | 6.3.2.4 | G_CUI44935__46__1 [CUI44935.1] | -
Fatty-acid-CoA ligase (octadecenoate transport via vectoral Co-A coupling) | Octadecenoate (n-C18:1) [periplasm] + H+ [periplasm] + ATP [cytoplasm] + Coenzyme A [cytoplasm] => H+ [cytoplasm] + Octadecenoyl-CoA (n-C18:1CoA) [cytoplasm] + Diphosphate [cytoplasm] + AMP [cytoplasm] | several | - | G_CUI49492__46__1 [CUI49492.1] or G_CUI73078__46__1 [CUI73078.1] | -
Fatty-acid-CoA ligase (tetradecenoate transport via vectoral Co-A coupling) | H+ [periplasm] + ATP [cytoplasm] + Tetradecenoate (n-C14:1) [periplasm] + Coenzyme A [cytoplasm] => H+ [cytoplasm] + Tetradecenoyl-CoA (n-C14:1CoA) [cytoplasm] + Diphosphate [cytoplasm] + AMP [cytoplasm] | several | - | G_CUI49492__46__1 [CUI49492.1] or G_CUI73078__46__1 [CUI73078.1] | -
Fatty-acid-CoA ligase (hexadecenoate transport via vectoral Co-A coupling) | H+ [periplasm] + ATP [cytoplasm] + Coenzyme A [cytoplasm] + Hexadecenoate (n-C16:1) [periplasm] => H+ [cytoplasm] + Hexadecenoyl-CoA (n-C16:1CoA) [cytoplasm] + Diphosphate [cytoplasm] + AMP [cytoplasm] | several | - | G_CUI49492__46__1 [CUI49492.1] or G_CUI73078__46__1 [CUI73078.1] | -
Fatty-acid-CoA thioesterase (hexadecenoate) | Hexadecenoyl-CoA (n-C16:1CoA) + H2O => H+ + Hexadecenoate (n-C16:1) + Coenzyme A | cytoplasm | - | G_CUJ24231__46__1 [CUJ24231.1] | -
3-oxoacyl-[acyl-carrier-protein] synthase (n-C12:1) | H+ + Malonyl-[acyl-carrier protein] + Cis-dec-3-enoyl-[acyl-carrier protein] (n-C10:1) => 3-oxo-cis-dodec-5-enoyl-[acyl-carrier protein] + CO2 + Acyl carrier protein | cytoplasm | 2.3.1.41 | G_CUI87498__46__1 [CUI87498.1] or G_CUI87560__46__1 [CUI87560.1] or G_CUJ03329__46__1 [CUJ03329.1] | -
3-oxoacyl-[acyl-carrier-protein] reductase (n-C12:1) | 3-oxo-cis-dodec-5-enoyl-[acyl-carrier protein] + H+ + Nicotinamide adenine dinucleotide phosphate - reduced => Nicotinamide adenine dinucleotide phosphate + (R)-3-hydroxy-cis-dodec-5-enoyl-[acyl-carrier protein] | cytoplasm | 1.1.1.100 | G_CUI34542__46__1 [CUI34542.1] or G_CUI87516__46__1 [CUI87516.1] | -
3-hydroxyacyl-[acyl-carrier-protein] dehydratase (n-C12:1) | (R)-3-hydroxy-cis-dodec-5-enoyl-[acyl-carrier protein] => Trans-3-cis-5-dodecenoyl-[acyl-carrier protein] + H2O | cytoplasm | 4.2.1.61 | G_CUI76373__46__1 [CUI76373.1] | -
Enoyl-[acyl-carrier-protein] reductase (NADPH) (n-C12:1) | H+ + Trans-3-cis-5-dodecenoyl-[acyl-carrier protein] + Nicotinamide adenine dinucleotide phosphate - reduced => Nicotinamide adenine dinucleotide phosphate + Cis-dodec-5-enoyl-[acyl-carrier protein] (n-C12:1) | cytoplasm | 1.3.1.10 | G_CUI51075__46__1 [CUI51075.1] | -
3-oxoacyl-[acyl-carrier-protein] synthase (n-C14:1) | H+ + Cis-dodec-5-enoyl-[acyl-carrier protein] (n-C12:1) + Malonyl-[acyl-carrier protein] => CO2 + 3-oxo-cis-myristol-7-eoyl-[acyl-carrier protein] + Acyl carrier protein | cytoplasm | 2.3.1.41 | G_CUI87498__46__1 [CUI87498.1] or G_CUI87560__46__1 [CUI87560.1] or G_CUJ03329__46__1 [CUJ03329.1] | -
3-oxoacyl-[acyl-carrier-protein] reductase (n-C14:1) | H+ + Nicotinamide adenine dinucleotide phosphate - reduced + 3-oxo-cis-myristol-7-eoyl-[acyl-carrier protein] => Nicotinamide adenine dinucleotide phosphate + (R)-3-hydroxy-cis-myristol-7-eoyl-[acyl-carrier protein] | cytoplasm | 1.1.1.100 | G_CUI34542__46__1 [CUI34542.1] or G_CUI87516__46__1 [CUI87516.1] | -
3-hydroxyacyl-[acyl-carrier-protein] dehydratase (n-C14:1) | (R)-3-hydroxy-cis-myristol-7-eoyl-[acyl-carrier protein] => Trans-3-cis-7-myristoleoyl-[acyl-carrier protein] + H2O | cytoplasm | 4.2.1.61 | G_CUI76373__46__1 [CUI76373.1] | -
Enoyl-[acyl-carrier-protein] reductase (NADPH) (n-C14:1) | H+ + Trans-3-cis-7-myristoleoyl-[acyl-carrier protein] + Nicotinamide adenine dinucleotide phosphate - reduced => Cis-tetradec-7-enoyl-[acyl-carrier protein] (n-C14:1) + Nicotinamide adenine dinucleotide phosphate | cytoplasm | 1.3.1.10 | G_CUI51075__46__1 [CUI51075.1] | -
Enoyl-[acyl-carrier-protein] reductase (NADH) (n-C14:1) | H+ + Trans-3-cis-7-myristoleoyl-[acyl-carrier protein] + Nicotinamide adenine dinucleotide - reduced => Nicotinamide adenine dinucleotide + Cis-tetradec-7-enoyl-[acyl-carrier protein] (n-C14:1) | cytoplasm | 1.3.1.9 | G_CUJ31550__46__1 [CUJ31550.1] or G_CUI79037__46__1 [CUI79037.1] or G_CUI51075__46__1 [CUI51075.1] | -
Enoyl-[acyl-carrier-protein] reductase (NADH) (n-C12:1) | H+ + Trans-3-cis-5-dodecenoyl-[acyl-carrier protein] + Nicotinamide adenine dinucleotide - reduced => Nicotinamide adenine dinucleotide + Cis-dodec-5-enoyl-[acyl-carrier protein] (n-C12:1) | cytoplasm | 1.3.1.9 | G_CUJ31550__46__1 [CUJ31550.1] or G_CUI79037__46__1 [CUI79037.1] or G_CUI51075__46__1 [CUI51075.1] | -
3-oxoacyl-[acyl-carrier-protein] reductase (n-C4:0) | H+ + Acetoacetyl-ACP + Nicotinamide adenine dinucleotide phosphate - reduced <=> Nicotinamide adenine dinucleotide phosphate + (3R)-3-Hydroxyacyl-[acyl-carrier protein] | cytoplasm | 1.1.1.100 | G_CUI34542__46__1 [CUI34542.1] or G_CUI87516__46__1 [CUI87516.1] | -
3-hydroxyacyl-[acyl-carrier-protein] dehydratase (n-C4:0) | (3R)-3-Hydroxyacyl-[acyl-carrier protein] => H2O + But-2-enoyl-[acyl-carrier protein] | cytoplasm | 4.2.1.58 | G_CUI76373__46__1 [CUI76373.1] | -
Enoyl-[acyl-carrier-protein] reductase (NADPH) (n-C4:0) | H+ + Nicotinamide adenine dinucleotide phosphate - reduced + But-2-enoyl-[acyl-carrier protein] => Butyryl-ACP (n-C4:0ACP) + Nicotinamide adenine dinucleotide phosphate | cytoplasm | 2.3.1.86 | G_CUI51075__46__1 [CUI51075.1] | -
3-oxoacyl-[acyl-carrier-protein] synthase (n-C6:0) | H+ + Butyryl-ACP (n-C4:0ACP) + Malonyl-[acyl-carrier protein] => 3-Oxohexanoyl-[acyl-carrier protein] + CO2 + Acyl carrier protein | cytoplasm | 2.3.1.86 | G_CUI34498__46__1 [CUI34498.1] | -
3-oxoacyl-[acyl-carrier-protein] reductase (n-C6:0) | 3-Oxohexanoyl-[acyl-carrier protein] + H+ + Nicotinamide adenine dinucleotide phosphate - reduced <=> Nicotinamide adenine dinucleotide phosphate + (R)-3-Hydroxyhexanoyl-[acyl-carrier protein] | cytoplasm | 2.3.1.86, 2.3.1.-, 2.3.1.85, 1.1.1.100 | G_CUI34542__46__1 [CUI34542.1] or G_CUI87516__46__1 [CUI87516.1] | -
3-hydroxyacyl-[acyl-carrier-protein] dehydratase (n-C6:0) | (R)-3-Hydroxyhexanoyl-[acyl-carrier protein] => Trans-Hex-2-enoyl-[acyl-carrier protein] + H2O | cytoplasm | 2.3.1.85, 4.2.1.58, 2.3.1.86, 4.2.1.59, 2.3.1.- | G_CUI87540__46__1 [CUI87540.1] or G_CUI76373__46__1 [CUI76373.1] | -
Enoyl-[acyl-carrier-protein] reductase (NADPH) (n-C6:0) | H+ + Trans-Hex-2-enoyl-[acyl-carrier protein] + Nicotinamide adenine dinucleotide phosphate - reduced => Hexanoyl-ACP (n-C6:0ACP) + Nicotinamide adenine dinucleotide phosphate | cytoplasm | 2.3.1.86 | G_CUI51075__46__1 [CUI51075.1] | -
3-oxoacyl-[acyl-carrier-protein] synthase (n-C8:0) | H+ + Hexanoyl-ACP (n-C6:0ACP) + Malonyl-[acyl-carrier protein] => CO2 + 3-Oxooctanoyl-[acyl-carrier protein] + Acyl carrier protein | cytoplasm | 2.3.1.86 | G_CUI34498__46__1 [CUI34498.1] | -
3-oxoacyl-[acyl-carrier-protein] reductase (n-C8:0) | H+ + Nicotinamide adenine dinucleotide phosphate - reduced + 3-Oxooctanoyl-[acyl-carrier protein] <=> (R)-3-Hydroxyoctanoyl-[acyl-carrier protein] + Nicotinamide adenine dinucleotide phosphate | cytoplasm | 2.3.1.86, 2.3.1.-, 2.3.1.85, 1.1.1.100 | G_CUI34542__46__1 [CUI34542.1] or G_CUI87516__46__1 [CUI87516.1] | -
3-hydroxyacyl-[acyl-carrier-protein] dehydratase (n-C8:0) | (R)-3-Hydroxyoctanoyl-[acyl-carrier protein] => Trans-Oct-2-enoyl-[acyl-carrier protein] + H2O | cytoplasm | 2.3.1.85, 4.2.1.58, 2.3.1.86, 4.2.1.61, 4.2.1.59, 2.3.1.- | G_CUI76373__46__1 [CUI76373.1] | -
Enoyl-[acyl-carrier-protein] reductase (NADPH) (n-C8:0) | H+ + Trans-Oct-2-enoyl-[acyl-carrier protein] + Nicotinamide adenine dinucleotide phosphate - reduced => Nicotinamide adenine dinucleotide phosphate + Octanoyl-ACP (n-C8:0ACP) | cytoplasm | 2.3.1.86 | G_CUI51075__46__1 [CUI51075.1] | -
Enoyl-[acyl-carrier-protein] reductase (NADH) (n-C8:0) | H+ + Trans-Oct-2-enoyl-[acyl-carrier protein] + Nicotinamide adenine dinucleotide - reduced => Nicotinamide adenine dinucleotide + Octanoyl-ACP (n-C8:0ACP) | cytoplasm | 2.3.1.- | G_CUI51075__46__1 [CUI51075.1] | -
Enoyl-[acyl-carrier-protein] reductase (NADH) (n-C6:0) | H+ + Trans-Hex-2-enoyl-[acyl-carrier protein] + Nicotinamide adenine dinucleotide - reduced => Hexanoyl-ACP (n-C6:0ACP) + Nicotinamide adenine dinucleotide | cytoplasm | 2.3.1.- | G_CUI51075__46__1 [CUI51075.1] | -
Enoyl-[acyl-carrier-protein] reductase (NADH) (n-C4:0) | H+ + But-2-enoyl-[acyl-carrier protein] + Nicotinamide adenine dinucleotide - reduced => Nicotinamide adenine dinucleotide + Butyryl-ACP (n-C4:0ACP) | cytoplasm | 2.3.1.- | G_CUI51075__46__1 [CUI51075.1] | -
?-D-xyloside xylohydrolase | Isoprimeverose + H2O => D-Glucose + D-Xylose | cytoplasm | - | G_CUI44480__46__1 [CUI44480.1] | -
Glutamate racemase | D-Glutamate <=> L-Glutamate | cytoplasm | 5.1.1.3 | G_CUJ35004__46__1 [CUJ35004.1] | -
Glucose-1-phosphate thymidylyltransferase | H+ + DTTP + D-Glucose 1-phosphate => Diphosphate + DTDPglucose | cytoplasm | 2.7.7.24 | G_CUI43771__46__1 [CUI43771.1] | -
DTDP-4-dehydrorhamnose reductase | H+ + Nicotinamide adenine dinucleotide phosphate - reduced + DTDP-4-dehydro-6-deoxy-L-mannose => Nicotinamide adenine dinucleotide phosphate + DTDP-L-rhamnose | cytoplasm | 1.1.1.133 | G_CUI86336__46__1 [CUI86336.1] | -
Glutamine-fructose-6-phosphate transaminase | L-Glutamine + D-Fructose 6-phosphate => L-Glutamate + D-Glucosamine 6-phosphate | cytoplasm | 2.6.1.16 | G_CUI99576__46__1 [CUI99576.1] | -

Genes: G_CUI48652__46__1, G_CUI99478__46__1, G_CUJ17190__46__1, G_CUI98667__46__1, G_CUI31152__46__1, G_CUI72683__46__1, G_CUI34515__46__1, G_CUI45038__46__1, G_CUI44982__46__1, G_CUI40841__46__1, G_CUI45055__46__1, G_CUI44961__46__1, G_CUI72666__46__1, G_CUI72624__46__1, G_CUI44518__46__1, G_CUJ25431__46__1, G_CUI99517__46__1, G_CUI80121__46__1, G_CUI56312__46__1, G_CUI56344__46__1, G_CUI44541__46__1, G_CUI43226__46__1, G_CUI41690__46__1, G_CUI90234__46__1, G_CUI90475__46__1, G_CUJ10775__46__1, G_CUI83440__46__1, G_CUJ19770__46__1, G_CUI62398__46__1, G_CUI68098__46__1, G_CUI71461__46__1, G_CUI73078__46__1, G_CUJ28338__46__1, G_CUI49492__46__1, G_CUJ08207__46__1, G_CUJ05620__46__1, G_CUJ34399__46__1, G_CUJ25272__46__1, G_CUJ24231__46__1, G_CUI44935__46__1, G_CUI29533__46__1, G_CUJ39081__46__1, G_CUI87498__46__1, G_CUI87560__46__1, G_CUJ03329__46__1, G_CUI51075__46__1, G_CUJ31550__46__1, G_CUI79037__46__1, G_CUI34542__46__1, G_CUI87516__46__1, G_CUI76373__46__1, G_CUJ28764__46__1, G_CUI51092__46__1, G_CUI34498__46__1, G_CUI87540__46__1, G_CUI44480__46__1, G_CUI72581__46__1, G_CUI78905__46__1, G_CUI45019__46__1, G_CUI40221__46__1, G_CUJ35004__46__1, G_CUI43771__46__1, G_CUI86336__46__1, G_CUI72605__46__1, G_CUI43348__46__1, G_CUI99576__46__1

Subsystem: Cell Envelope Biosynthesis